AGORA2 Escherichia coli P02997067 6: Propanoate metabolism
Organism: Escherichia coli P02997067 6
11 reactions and 13 genes.

- Acetoacetate + ATP + Coenzyme A => Acetoacetyl-CoA + AMP + Diphosphate in the cytosol. Acetoacetyl Coenzyme A:Acetate Coa-Transferase (EC 6.2.1.16), encoded by unknown gene and ECP029970676_RS13260.
- Succinyl-CoA <=> (R)-methylmalonyl-CoA(5-) in the cytosol. Methylmalonyl-CoA mutase (EC 5.4.99.2), encoded by ECP029970676_RS19565.
- 2-Oxobutanoate + Coenzyme A => Formate + Propanoyl-CoA in the cytosol. 2-Oxobutanoate formate lyase (EC 2.3.1.54), encoded by (ECP029970676_RS25430 or ECP029970676_RS20800 or ECP029970676_RS06395) or ECP029970676_RS20800.
- Water + Oxaloacetate + Propanoyl-CoA => 2-methylcitrate(3-) + Coenzyme A + proton in the cytosol. 2-Methylcitrate Synthase (EC 2.3.3.5), encoded by ECP029970676_RS04055.
- 2-methylcitrate(3-) => (Z)-but-2-ene-1,2,3-tricarboxylate + Water in the cytosol. 2-methylcitrate dehydratase (EC 4.2.1.79), encoded by ECP029970676_RS04060.
- (Z)-but-2-ene-1,2,3-tricarboxylate + Water => (2S,3R)-3-hydroxybutane-1,2,3-tricarboxylate in the cytosol. 2-methylisocitrate dehydratase (EC 4.2.1.99), no gene assigned.
- (2S,3R)-3-hydroxybutane-1,2,3-tricarboxylate <=> Pyruvate + Succinate in the cytosol. methylisocitrate lyase (EC 4.1.3.30), encoded by ECP029970676_RS04050.
- hydrogenphosphate + Propanoyl-CoA => Coenzyme A + Propanoyl phosphate in the cytosol. Phosphate acetyltransferase (EC 2.3.1.8), encoded by ECP029970676_RS16130.
- ADP + Propanoyl phosphate <=> ATP + Propionate in the cytosol. Propionate kinase (EC 2.7.2.1), encoded by (ECP029970676_RS20805 or ECP029970676_RS16125) or ECP029970676_RS20805.
- ATP + Coenzyme A + Propionate => ADP + hydrogenphosphate + Propanoyl-CoA in the cytosol. Acetate Coenzyme A Ligase (ADP-Forming) (EC 6.2.1.13), encoded by ECP029970676_RS26015 and ECP029970676_RS04065.
- ATP + Coenzyme A + Propionate => AMP + Propanoyl-CoA + Diphosphate in the cytosol. Acetyl Coenzyme A Synthase (Propionate) (EC 6.2.1.17), encoded by ECP029970676_RS04065.

Genes: ECP029970676_RS13260, ECP029970676_RS26015, ECP029970676_RS04065, ECP029970676_RS04060, ECP029970676_RS04050, ECP029970676_RS04055, ECP029970676_RS19565, ECP029970676_RS25430, ECP029970676_RS20800, ECP029970676_RS06395, ECP029970676_RS20805, ECP029970676_RS16125, ECP029970676_RS16130